1965661.0 (lanl/friendlyNets): Glycine, serine and threonine metabolism
Organism: Pseudoflavonifractor sp. An85
17 reactions and 15 genes.
The model file names no subsystems; reactions are grouped by the subsystem or pathway that their identifiers have in BiGG, VMH, KEGG or MetaCyc, so a group may be only a fragment of its pathway.

1. ATP:L-aspartate 4-phosphotransferase, EC 2.7.2.4
   ATP + L-Aspartate <-> 4-Phospho-L-aspartate + ADP  (cytosol)
   Genes: WP_087254500.1

2. L-Aspartate-4-semialdehyde:NADP+ oxidoreductase (phosphorylating), EC 1.2.1.11
   NADPH + H+ + 4-Phospho-L-aspartate -> NADP + Phosphate + L-Aspartate4-semialdehyde  (cytosol)
   Genes: WP_087252934.1

3. L-Homoserine:NAD+ oxidoreductase, EC 1.1.1.3
   L-Homoserine + NAD <-> NADH + H+ + L-Aspartate4-semialdehyde  (cytosol)
   Genes: WP_087254496.1

4. L-Homoserine:NADP+ oxidoreductase, EC 1.1.1.3
   NADP + L-Homoserine <-> NADPH + H+ + L-Aspartate4-semialdehyde  (cytosol)
   Genes: WP_087254496.1

5. ATP:(R)-glycerate 3-phosphotransferase, EC 2.7.1.31
   Glycerate + ATP -> 3-Phosphoglycerate + ADP + H+  (cytosol)
   Genes: WP_087254462.1

6. 3-Phospho-D-glycerate:NAD+ 2-oxidoreductase, EC 1.1.1.95
   NAD + 3-Phosphoglycerate <-> 3-Phosphonooxypyruvate + NADH + H+  (cytosol)
   Genes: WP_087253005.1 or WP_087255693.1

7. 3-Phosphoserine:2-oxoglutarate aminotransferase, EC 2.6.1.52
   2-Oxoglutarate + phosphoserine <-> L-Glutamate + 3-Phosphonooxypyruvate  (cytosol)
   Genes: WP_087255695.1

8. ATP:L-homoserine O-phosphotransferase, EC 2.7.1.39
   ATP + L-Homoserine -> O-Phospho-L-homoserine + ADP + H+  (cytosol)
   Genes: WP_087255832.1

9. O-phospho-L-homoserine phosphate-lyase (adding water;L-threonine-forming), EC 4.2.3.1, 4.2.99.2
   H2O + O-Phospho-L-homoserine -> Phosphate + L-Threonine  (cytosol)
   Genes: WP_087254884.1

10. L-threonine ammonia-lyase (2-oxobutanoate-forming), EC 4.3.1.19
   L-Threonine -> 2-Oxobutyrate + NH3  (cytosol)
   Genes: WP_087256799.1

11. L-threonine acetaldehyde-lyase (glycine-forming), EC 4.1.2.5
   L-Threonine <-> Glycine + Acetaldehyde  (cytosol)
   Genes: WP_087257709.1

12. 5,10-Methylenetetrahydrofolate:glycine hydroxymethyltransferase, EC 2.1.2.1
   H2O + Glycine + 5-10-Methylenetetrahydrofolate <-> Tetrahydrofolate + L-Serine  (cytosol)
   Genes: WP_087254593.1

13. L-serine ammonia-lyase, EC 4.2.1.13, 4.3.1.17, 4.3.1.19
   L-Serine -> Pyruvate + NH3  (cytosol)
   Genes: WP_087256799.1 or (WP_087258542.1 and WP_087258544.1)

14. L-serine hydro-lyase (adding homocysteine; L-cystathionine-forming), EC 4.2.1.22
   L-Serine + Homocysteine -> H2O + (2R)-2-azaniumyl-4-{[(2R)-2-azaniumyl-2-carboxylatoethyl]sulfanyl}butanoate  (cytosol)

15. L-Allothreonine acetaldehyde-lyase, EC 4.1.2.48, 4.1.2.49, 4.1.2.5
   L-Allothreonine <-> Glycine + Acetaldehyde  (cytosol)
   Genes: WP_087257709.1

16. O-phospho-L-serine phosphohydrolase, EC 3.1.3.3
   phosphoserine + H2O -> Phosphate + L-Serine  (cytosol)
   Genes: WP_087255832.1

17. choline dehydrogenase, EC 1.1.1.1
   NAD + Choline <-> Betaine aldehyde + NADH + H+  (cytosol)
   Genes: WP_087253009.1

Genes: WP_087256799.1, WP_087258542.1, WP_087258544.1, WP_087254500.1, WP_087254462.1, WP_087254593.1, WP_087254496.1, WP_087252934.1, WP_087255832.1, WP_087254884.1, WP_087253005.1, WP_087255693.1, WP_087257709.1, WP_087253009.1, WP_087255695.1